SRR9205533.asm1 (Gibbons-Lab/2021_microbiome_course_data): Nucleotide Salvage Pathway
Organism: an organism or community that the file does not name
102 reactions and 45 genes.
The model file names no subsystems; reactions are grouped by the subsystem or pathway that their identifiers have in BiGG, VMH, KEGG or MetaCyc, so a group may be only a fragment of its pathway.

1. 3'-nucleotidase (UMP) (periplasm) (3NTD2pp), EC 3.1.3.6
   3 UMP + H2O => Phosphate + Uridine  (periplasm)
   Genes: k141_28_44

2. 3'-nucleotidase (CMP) (periplasm) (3NTD4pp), EC 3.1.3.6
   3 CMP + H2O => Cytidine + Phosphate  (periplasm)
   Genes: k141_28_44 or k141_54_168

3. 3'-nucleotidase (AMP) (periplasm) (3NTD7pp), EC 3.1.3.6
   3 AMP + H2O => Adenosine + Phosphate  (periplasm)
   Genes: k141_28_44 or k141_54_168

4. 3'-nucleotidase (GMP) (periplasm) (3NTD9pp), EC 3.1.3.6
   Guanosine 3 phosphate + H2O => Guanosine + Phosphate  (periplasm)
   Genes: k141_28_44

5. Adenylate kinase (ADK1), EC 2.7.4.3
   AMP + ATP <=> 2 ADP  (cytosol)
   Genes: k141_55_271

6. Adentylate kinase (GTP) (ADK3), EC 2.7.4.10, 2.7.4.4
   AMP + GTP <=> ADP + GDP  (cytosol)
   Genes: k141_55_271 or k141_63_161

7. ADPribose diphosphatase (ADPRDP), EC 3.6.1.13
   ADPribose + H2O => AMP + 2 H+ + Alpha-D-Ribose 5-phosphate  (cytosol)
   Genes: k141_11_47 or k141_25_14

8. Ap4A synthetase (AP4AS), EC 2.7.7
   2 ATP + H+ => P1,P4-Bis(5'-adenosyl) tetraphosphate + Diphosphate  (cytosol)
   Genes: k141_54_71

9. Ap4A hydrolase (AP4AH), EC 3.6.1.41
   P1,P4-Bis(5'-adenosyl) tetraphosphate + H2O => 2 ADP + 2 H+  (cytosol)

10. ATP amine hydrolysis (spontaneous) (ATPHs), EC 3.5.4.17, 3.5.4.18
   ATP + H2O + H+ => ITP + Ammonium  (cytosol)
   Genes: none (spontaneous)

11. Adentylate kinase (ITP) (ADK4)
   AMP + ITP <=> ADP + IDP  (cytosol)
   Genes: k141_55_271

12. Nucleoside-triphosphatase (ITP) (NTP10), EC 3.6.1.5
   H2O + ITP => H+ + IDP + Phosphate  (cytosol)
   Genes: k141_55_64

13. Nucleoside triphosphate pyrophosphorylase (itp) (NTPP9), EC 3.6.1.-, 3.6.1.8, 3.6.1.9
   H2O + ITP => H+ + IMP + Diphosphate  (cytosol)
   Genes: k141_54_366 or k141_63_63

14. 5'-nucleotidase (IMP) (NTD11), EC 3.1.3.5, 3.1.3.99
   H2O + IMP => Inosine + Phosphate  (cytosol)
   Genes: k141_54_168

15. Purine-nucleoside phosphorylase (Inosine) (PUNP5), EC 2.4.2.1, 2.4.2.15
   Inosine + Phosphate <=> Hypoxanthine + Alpha-D-Ribose 1-phosphate  (cytosol)
   Genes: k141_38_61 or k141_63_23

16. Hypoxanthine phosphoribosyltransferase (Hypoxanthine) (HXPRT), EC 2.4.2.8
   Hypoxanthine + 5-Phospho-alpha-D-ribose 1-diphosphate => IMP + Diphosphate  (cytosol)
   Genes: k141_9_52

17. Purine-nucleoside phosphorylase (Deoxyinosine) (PUNP6), EC 2.4.2.1, 2.4.2.4
   Deoxyinosine + Phosphate <=> 2-Deoxy-D-ribose 1-phosphate + Hypoxanthine  (cytosol)
   Genes: k141_38_61 or k141_63_23

18. Deoxyuridine phosphorylase (DURIPP), EC 2.4.2.1, 2.4.2.2, 2.4.2.3, 2.4.2.4
   Deoxyuridine + Phosphate <=> 2-Deoxy-D-ribose 1-phosphate + Uracil  (cytosol)
   Genes: k141_38_61 or k141_63_23

19. Purine-nucleoside phosphorylase (Deoxyadenosine) (PUNP2), EC 2.4.2.1
   Deoxyadenosine + Phosphate <=> 2-Deoxy-D-ribose 1-phosphate + Adenine  (cytosol)
   Genes: k141_38_61 or k141_63_23

20. Purine-nucleoside phosphorylase (Deoxyguanosine) (PUNP4), EC 2.4.2.1, 2.4.2.4
   Deoxyguanosine + Phosphate <=> 2-Deoxy-D-ribose 1-phosphate + Guanine  (cytosol)
   Genes: k141_38_61 or k141_63_23

21. Thymidine phosphorylase (TMDPP), EC 2.4.2.2, 2.4.2.4
   Phosphate + Thymidine <=> 2-Deoxy-D-ribose 1-phosphate + Thymine  (cytosol)
   Genes: k141_38_61

22. Guanine deaminase (GUAD), EC 3.5.4.3
   Guanine + H2O + H+ => Ammonium + Xanthine  (cytosol)
   Genes: k141_8_35

23. Purine-nucleoside phosphorylase (Xanthosine) (PUNP7), EC 2.4.2.-, 2.4.2.1
   Phosphate + Xanthosine <=> Alpha-D-Ribose 1-phosphate + Xanthine  (cytosol)
   Genes: k141_38_61 or k141_63_23

24. Purine-nucleoside phosphorylase (Adenosine) (PUNP1), EC 2.4.2.1
   Adenosine + Phosphate <=> Adenine + Alpha-D-Ribose 1-phosphate  (cytosol)
   Genes: k141_38_61 or k141_63_23

25. Adenine phosphoribosyltransferase (ADPT), EC 2.4.2.7, 2.4.2.8
   Adenine + 5-Phospho-alpha-D-ribose 1-diphosphate => AMP + Diphosphate  (cytosol)
   Genes: k141_4_189 or k141_9_52

26. Purine-nucleoside phosphorylase (Guanosine) (PUNP3), EC 2.4.2.1, 2.4.2.15
   Guanosine + Phosphate <=> Guanine + Alpha-D-Ribose 1-phosphate  (cytosol)
   Genes: k141_38_61 or k141_63_23

27. Guanine phosphoribosyltransferase (GUAPRT), EC 2.4.2.22, 2.4.2.7, 2.4.2.8
   Guanine + 5-Phospho-alpha-D-ribose 1-diphosphate => GMP + Diphosphate  (cytosol)
   Genes: k141_4_189 or k141_9_52

28. Guanylate kinase (GMP:ATP) (GK1), EC 2.7.4.8
   ATP + GMP <=> ADP + GDP  (cytosol)
   Genes: k141_28_7 or k141_63_161

29. 5'-nucleotidase (GMP) (NTD9), EC 3.1.3.5
   GMP + H2O => Guanosine + Phosphate  (cytosol)
   Genes: k141_54_168 or k141_55_264

30. Pyrimidine-nucleoside phosphorylase (uracil) (PYNP2r), EC 2.4.2.2, 2.4.2.3
   Phosphate + Uridine <=> Alpha-D-Ribose 1-phosphate + Uracil  (cytosol)
   Genes: k141_63_23

31. Uracil phosphoribosyltransferase (UPPRT), EC 2.4.2.9
   5-Phospho-alpha-D-ribose 1-diphosphate + Uracil => Diphosphate + UMP  (cytosol)
   Genes: k141_46_30

32. 5'-nucleotidase (UMP) (NTD2), EC 3.1.3.5
   H2O + UMP => Phosphate + Uridine  (cytosol)
   Genes: k141_54_168 or k141_55_264

33. Uridine kinase  ATPUridine (URIK1), EC 2.7.1.213, 2.7.1.48
   ATP + Uridine => ADP + H+ + UMP  (cytosol)
   Genes: k141_55_263 or k141_56_32

34. UMP kinase (UMPK), EC 2.7.4.14, 2.7.4.22, 2.7.4.4
   ATP + UMP <=> ADP + UDP  (cytosol)
   Genes: k141_38_72 or k141_46_43 or k141_55_271 or k141_55_78 or (k141_46_43 and k141_55_78)

35. Uridine kinase (GTP:Uridine) (URIK2), EC 2.7.1.48
   GTP + Uridine => GDP + H+ + UMP  (cytosol)
   Genes: k141_55_263 or k141_56_32

36. Xanthine phosphoribosyltransferase (XPPT), EC 2.4.2.22, 2.4.2.8
   5-Phospho-alpha-D-ribose 1-diphosphate + Xanthine => Diphosphate + Xanthosine 5'-phosphate  (cytosol)
   Genes: k141_9_52

37. 5'-nucleotidase (XMP) (NTD10), EC 3.1.3.5
   H2O + Xanthosine 5'-phosphate => Phosphate + Xanthosine  (cytosol)
   Genes: k141_54_168 or k141_55_264

38. Cytosine deaminase (CSND), EC 3.5.4.1
   Cytosine + H2O + H+ => Ammonium + Uracil  (cytosol)
   Genes: k141_49_35

39. Cytidylate kinase (CMP) (CYTK1), EC 2.7.4.14, 2.7.4.25
   ATP + CMP <=> ADP + CDP  (cytosol)
   Genes: k141_38_72 or k141_46_43

40. Nucleoside-diphosphate kinase (ATP:CDP) (NDPK3), EC 2.7.4.6
   ATP + CDP <=> ADP + CTP  (cytosol)
   Genes: k141_55_271

41. Nucleoside-triphosphatase (CTP) (NTP5), EC 3.6.1.15, 3.6.1.5
   CTP + H2O => CDP + H+ + Phosphate  (cytosol)
   Genes: k141_55_64

42. Pyruvate kinase(4) (PYK4), EC 2.7.1.40
   CDP + H+ + Phosphoenolpyruvate => CTP + Pyruvate  (cytosol)
   Genes: k141_9_57

43. Nucleoside triphosphate pyrophosphorylase (ctp) (NTPP4), EC 3.6.1.65, 3.6.1.8, 3.6.1.9
   CTP + H2O => CMP + H+ + Diphosphate  (cytosol)
   Genes: k141_55_459 or k141_63_63

44. Ribonucleoside triphosphate reductase  CTP (RNTR3), EC 1.17.4.2
   CTP + Reduced thioredoxin => DCTP + H2O + Oxidized thioredoxin  (cytosol)
   Genes: k141_40_197 or k141_63_36

45. DCTP deaminase (DCTPD), EC 3.5.4.13
   DCTP + H2O + H+ => DUTP + Ammonium  (cytosol)
   Genes: k141_38_58

46. DUTP diphosphatase (DUTPDP), EC 3.6.1.-, 3.6.1.23, 3.6.1.9
   DUTP + H2O => DUMP + H+ + Diphosphate  (cytosol)
   Genes: k141_54_366 or k141_55_459 or k141_63_63

47. 5'-nucleotidase (dUMP) (NTD1), EC 3.1.3.5, 3.1.3.89
   DUMP + H2O => Deoxyuridine + Phosphate  (cytosol)
   Genes: k141_54_168 or k141_55_264

48. Deoxyuridine kinase (ATP:Deoxyuridine) (DURIK1), EC 2.7.1.145, 2.7.1.21
   ATP + Deoxyuridine => ADP + DUMP + H+  (cytosol)
   Genes: k141_46_98

49. Thymidylate synthase (TMDS), EC 2.1.1.45
   DUMP + 5,10-Methylenetetrahydrofolate => 7,8-Dihydrofolate + DTMP  (cytosol)
   Genes: k141_4_92

50. DTMP kinase (DTMPK), EC 2.7.4.12, 2.7.4.13, 2.7.4.9
   ATP + DTMP <=> ADP + DTDP  (cytosol)
   Genes: k141_28_7

51. Nucleoside-diphosphate kinase (ATP:dTDP) (NDPK4), EC 2.7.4.6
   ATP + DTDP <=> ADP + DTTP  (cytosol)
   Genes: k141_55_271

52. Nucleoside triphosphate pyrophosphorylase (dttp) (NTPP7), EC 3.6.1.19, 3.6.1.9
   DTTP + H2O => DTMP + H+ + Diphosphate  (cytosol)
   Genes: k141_54_214 or k141_55_459 or k141_63_63

53. 5'-nucleotidase (dTMP) (NTD5), EC 3.1.3.35, 3.1.3.5, 3.1.3.89
   DTMP + H2O => Phosphate + Thymidine  (cytosol)
   Genes: k141_54_168 or k141_55_264

54. Thymidine kinase (ATP:thymidine) (TMDK1), EC 2.7.1.145, 2.7.1.21
   ATP + Thymidine => ADP + DTMP + H+  (cytosol)
   Genes: k141_28_7 or k141_46_98

55. Uridylate kinase (dUMP) (URIDK2r), EC 2.7.4.13, 2.7.4.4, 2.7.4.9
   ATP + DUMP <=> ADP + DUDP  (cytosol)
   Genes: k141_28_7 or k141_46_43 or k141_55_271 or k141_55_78

56. Nucleoside-diphosphate kinase (ATP:dUDP) (NDPK6), EC 2.7.4.6
   ATP + DUDP <=> ADP + DUTP  (cytosol)
   Genes: k141_55_271

57. Nucleoside-diphosphate kinase (ATP:dCDP) (NDPK7), EC 2.7.4.6
   ATP + DCDP <=> ADP + DCTP  (cytosol)
   Genes: k141_55_271

58. Nucleoside triphosphate pyrophosphorylase (dctp) (NTPP3), EC 3.6.1.12, 3.6.1.65, 3.6.1.9
   DCTP + H2O => DCMP + H+ + Diphosphate  (cytosol)
   Genes: k141_55_459 or k141_63_63

59. Cytidylate kinase (dCMP) (CYTK2), EC 2.7.4.13, 2.7.4.14, 2.7.4.25
   ATP + DCMP <=> ADP + DCDP  (cytosol)
   Genes: k141_46_43

60. 5'-nucleotidase (dCMP) (NTD3), EC 3.1.3.5, 3.1.3.89
   DCMP + H2O => Deoxycytidine + Phosphate  (cytosol)
   Genes: k141_54_168 or k141_55_264

61. Deoxycytidine deaminase (DCYTD), EC 3.5.4.5
   Deoxycytidine + H2O + H+ => Deoxyuridine + Ammonium  (cytosol)
   Genes: k141_38_58

62. Ribonucleoside-diphosphate reductase (CDP) (RNDR3), EC 1.17.4.1
   CDP + Reduced thioredoxin => DCDP + H2O + Oxidized thioredoxin  (cytosol)
   Genes: k141_40_197 or k141_54_342 or k141_55_222 or k141_63_36 or (k141_55_222 and k141_63_36)

63. Diguanylate cyclase (DGUNC)
   2 GTP => Cyclic diguanosine monophosphate + 2 Diphosphate  (cytosol)
   Genes: k141_11_41 or k141_46_67 or k141_54_325

64. GTP diphosphohydrolase (GTPH1), EC 3.6.1.5
   GTP + 2 H2O => GMP + 2 H+ + 2 Phosphate  (cytosol)
   Genes: k141_63_195

65. GTP amine hydrolysis (spontaneous) (GTPHs)
   GTP + H2O + H+ => Ammonium + XTP  (cytosol)
   Genes: none (spontaneous)

66. Nucleoside triphosphate pyrophosphorylase (xtp) (NTPP11), EC 3.6.1.-, 3.6.1.66
   H2O + XTP => H+ + Diphosphate + Xanthosine 5'-phosphate  (cytosol)
   Genes: k141_54_366 or k141_63_63

67. Linear diguanylate phosphodiesterase (LDGUNPD)
   5-Phosphoguanylyl(3->5)guanosine + H2O => 2 GMP + H+  (cytosol)

68. Nucleoside-diphosphate kinase (ATP:GDP) (NDPK1), EC 2.7.4.6
   ATP + GDP <=> ADP + GTP  (cytosol)
   Genes: k141_55_271

69. Nucleoside-diphosphate kinase (ATP:UDP) (NDPK2), EC 2.7.4.6
   ATP + UDP <=> ADP + UTP  (cytosol)
   Genes: k141_55_271

70. Nucleoside triphosphate pyrophosphorylase (utp) (NTPP8), EC 3.6.1.8, 3.6.1.9
   H2O + UTP => H+ + Diphosphate + UMP  (cytosol)
   Genes: k141_54_214 or k141_54_366 or k141_63_63

71. Ribonucleoside triphosphate reductase  UTP (RNTR4), EC 1.17.4.2
   Reduced thioredoxin + UTP => DUTP + H2O + Oxidized thioredoxin  (cytosol)
   Genes: k141_40_197 or k141_63_36

72. Ribonucleoside-triphosphate reductase (UTP) (flavodoxin) (RNTR4c)
   Flavodoxin (reduced) - obsolete + UTP => DUTP + Flavodoxin (oxidized) - obsolete + H2O  (cytosol)

73. Nicotinate-nucleotide adenylyltransferase (NNATr), EC 2.7.7.1, 2.7.7.18
   ATP + H+ + Nicotinate D-ribonucleotide <=> Deamino-NAD+ + Diphosphate  (cytosol)
   Genes: k141_63_162

74. 5'-nucleotidase (UMP) (NTD2pp), EC 3.1.3.5
   H2O + UMP => Phosphate + Uridine  (periplasm)
   Genes: k141_28_44

75. 5'-nucleotidase (CMP) (NTD4), EC 3.1.3.5, 3.1.3.91
   CMP + H2O => Cytidine + Phosphate  (cytosol)
   Genes: k141_54_168 or k141_55_264

76. ATP:cytidine 5'-phosphotransferase (CYTDK1), EC 2.7.1.213, 2.7.1.48
   ATP + Cytidine => ADP + CMP + H+  (cytosol)
   Genes: k141_55_263 or k141_56_32

77. Cytidine kinase (GTP) (CYTDK2), EC 2.7.1.213, 2.7.1.48
   Cytidine + GTP => CMP + GDP + H+  (cytosol)
   Genes: k141_55_263 or k141_56_32

78. 5'-nucleotidase (AMP) (NTD7), EC 3.1.3.5
   AMP + H2O => Adenosine + Phosphate  (cytosol)
   Genes: k141_54_168 or k141_55_264

79. Adenosine deaminase (ADA), EC 3.5.4.4
   Adenosine + H2O + H+ => Inosine + Ammonium  (cytosol)
   Genes: k141_49_35

80. Adenosine kinase (ADNK1), EC 2.7.1.20, 2.7.1.74
   Adenosine + ATP => ADP + AMP + H+  (cytosol)
   Genes: k141_4_107 or k141_55_271

81. Nucleoside-triphosphatase (GTP) (NTP3), EC 3.6.1.15, 3.6.1.5, 3.6.5.1, 3.6.5.2, 3.6.5.3, 3.6.5.4, 3.6.5.5, 3.6.5.6
   GTP + H2O => GDP + H+ + Phosphate  (cytosol)
   Genes: k141_40_108 or k141_46_29 or k141_47_6 or k141_54_104 or k141_55_64 or (k141_4_58 and k141_54_104 and k141_54_366)

82. Nucleoside triphosphate pyrophosphorylase (gtp) (NTPP2), EC 3.6.1.-, 3.6.1.8, 3.6.1.9
   GTP + H2O => GMP + H+ + Diphosphate  (cytosol)
   Genes: k141_54_366 or k141_63_63

83. Nucleoside triphosphate pyrophosphorylase (atp) (NTPP6), EC 3.6.1.8, 3.6.1.9
   ATP + H2O => AMP + H+ + Diphosphate  (cytosol)
   Genes: k141_63_63

84. Pyruvate kinase(2) (PYK2), EC 2.7.1.40
   H+ + Phosphoenolpyruvate + UDP => Pyruvate + UTP  (cytosol)
   Genes: k141_9_57

85. Pyruvate kinase(3) (PYK3), EC 2.7.1.40
   GDP + H+ + Phosphoenolpyruvate => GTP + Pyruvate  (cytosol)
   Genes: k141_9_57

86. Ribonucleoside-diphosphate reductase (ADP) (RNDR1), EC 1.17.4.1
   ADP + Reduced thioredoxin => DADP + H2O + Oxidized thioredoxin  (cytosol)
   Genes: k141_40_197 or k141_54_342 or k141_55_222 or k141_63_36 or (k141_55_222 and k141_63_36)

87. Deoxyadenylate kinase (DADK), EC 2.7.4.11, 2.7.4.13, 2.7.4.3
   ATP + DAMP <=> ADP + DADP  (cytosol)
   Genes: k141_55_271

88. Nucleoside-diphosphate kinase (ATP:dADP) (NDPK8), EC 2.7.4.6
   ATP + DADP <=> ADP + DATP  (cytosol)
   Genes: k141_55_271

89. DATP amine hydrolysis (spontaneous) (DATPHs)
   DATP + H2O + H+ => DITP(4-) + Ammonium  (cytosol)
   Genes: none (spontaneous)

90. Nucleoside triphosphate pyrophosphorylase (ditp) (NTPP10), EC 3.6.1.-, 3.6.1.66
   DITP(4-) + H2O => DIMP C10H12N4O7P + H+ + Diphosphate  (cytosol)
   Genes: k141_54_366 or k141_63_63

91. 5'-nucleotidase (dIMP) (NTD12)
   DIMP C10H12N4O7P + H2O => Deoxyinosine + Phosphate  (cytosol)
   Genes: k141_54_168

92. Nucleoside triphosphate pyrophosphorylase (datp) (NTPP5), EC 3.6.1.19, 3.6.1.9
   DATP + H2O => DAMP + H+ + Diphosphate  (cytosol)
   Genes: k141_63_63

93. 5'-nucleotidase (dAMP) (NTD6), EC 3.1.3.5, 3.1.3.89
   DAMP + H2O => Deoxyadenosine + Phosphate  (cytosol)
   Genes: k141_54_168 or k141_55_264

94. Deoxyadenosine deaminase (DADA), EC 3.5.4.4
   Deoxyadenosine + H2O + H+ => Deoxyinosine + Ammonium  (cytosol)
   Genes: k141_49_35

95. Ribonucleoside-diphosphate reductase (GDP) (RNDR2), EC 1.17.4.1
   GDP + Reduced thioredoxin => DGDP + H2O + Oxidized thioredoxin  (cytosol)
   Genes: k141_40_197 or k141_54_342 or k141_55_222 or k141_63_36 or (k141_55_222 and k141_63_36)

96. Deoxyguanylate kinase (dGMP:ATP) (DGK1), EC 2.7.4.12, 2.7.4.13, 2.7.4.8
   ATP + DGMP <=> ADP + DGDP  (cytosol)
   Genes: k141_28_7 or k141_63_161

97. Nucleoside-diphosphate kinase (ATP:dGDP) (NDPK5), EC 2.7.4.6
   ATP + DGDP <=> ADP + DGTP  (cytosol)
   Genes: k141_55_271

98. Nucleoside triphosphate pyrophosphorylase (dgtp) (NTPP1), EC 3.6.1.-, 3.6.1.19, 3.6.1.9
   DGTP + H2O => DGMP + H+ + Diphosphate  (cytosol)
   Genes: k141_54_366 or k141_63_63

99. 5'-nucleotidase (dGMP) (NTD8), EC 3.1.3.5, 3.1.3.89
   DGMP + H2O => Deoxyguanosine + Phosphate  (cytosol)
   Genes: k141_54_168 or k141_55_264

100. Ribonucleoside-diphosphate reductase (UDP) (RNDR4), EC 1.17.4.1
   Reduced thioredoxin + UDP => DUDP + H2O + Oxidized thioredoxin  (cytosol)
   Genes: k141_40_197 or k141_54_342 or k141_55_222 or k141_63_36 or (k141_55_222 and k141_63_36)

101. Ribonucleoside triphosphate reductase  ATP (RNTR1), EC 1.17.4.2
   ATP + Reduced thioredoxin => DATP + H2O + Oxidized thioredoxin  (cytosol)
   Genes: k141_40_197 or k141_63_36

102. Ribonucleoside triphosphate reductase  GTP (RNTR2), EC 1.17.4.2
   GTP + Reduced thioredoxin => DGTP + H2O + Oxidized thioredoxin  (cytosol)
   Genes: k141_40_197 or k141_63_36

Genes: k141_28_44, k141_54_168, k141_49_35, k141_55_271, k141_63_161, k141_4_107, k141_11_47, k141_25_14, k141_4_189, k141_9_52, k141_54_71, k141_55_263, k141_56_32, k141_38_72, k141_46_43, k141_38_58, k141_28_7, k141_11_41, k141_46_67, k141_54_325, k141_46_98, k141_38_61, k141_63_23, k141_54_366, k141_55_459, k141_63_63, k141_63_195, k141_8_35, k141_63_162, k141_55_264, k141_55_64, k141_40_108, k141_46_29, k141_47_6, k141_54_104, k141_4_58, k141_54_214, k141_9_57, k141_40_197, k141_54_342, k141_55_222, k141_63_36, k141_4_92, k141_55_78, k141_46_30